One subsystem of 1211813.139 (emmamglass/ProbioticsAndWomensHealth), a genome-scale metabolic model of Alistipes ihumii AP11: 3 reactions and 4 genes.
The model file names no subsystems; reactions are grouped by the subsystem or pathway that their identifiers have in BiGG, VMH, KEGG or MetaCyc, so a group may be only a fragment of its pathway.
Gene identifiers with a prefix, such as ctc:CTC_01387, appear to be sequence matches in KEGG and can belong to other species.

1. Acyl-Coa Oxidase, EC 1.3.3.6
   Hexanoyl-CoA + O2 → (2E)-Hexenoyl-CoA + H2O2  (cytosol)
   Genes: ctc:CTC_01387 or lbj:LBJ_1648 or dalk:DSCA_58830 or psyt:DSAG12_01122

2. Acyl-Coa Oxidase, EC 1.3.3.6
   Myristoyl-CoA + O2 → (2E)-Tetradecenoyl-CoA + H2O2  (cytosol)
   Genes: lbj:LBJ_1648 or dalk:DSCA_58830 or psyt:DSAG12_01122

3. Acyl-Coa Oxidase, EC 1.3.3.6
   O2 + Palmitoyl-CoA → (2E)-Hexadecenoyl-CoA + H2O2  (cytosol)
   Genes: lbj:LBJ_1648 or dalk:DSCA_58830 or psyt:DSAG12_01122

Genes: ctc:CTC_01387, lbj:LBJ_1648, dalk:DSCA_58830, psyt:DSAG12_01122

Subsystem: fatty acid beta-oxidation II (peroxisome)